A KEGG organism pathway
Organism: Bacillus shivajii (Prokaryotes > Bacteria > Bacilli > Bacillus)
Derived from the reference map by orthology, which does not show that the pathway is active here.
Only part of this genome's gene assignments is listed here. (part 1 of 2)

Reaction sequence 1:
(1) L-Aspartate <=> 4-Phospho-L-aspartate. ATP + L-Aspartate <=> ADP + 4-Phospho-L-aspartate (R00480, EC 2.7.2.4). Catalysed by aspartate kinase: dapG (LGQ02_12430), LGQ02_15235.
(2) 4-Phospho-L-aspartate <=> L-Aspartate 4-semialdehyde. L-Aspartate 4-semialdehyde + Orthophosphate + NADP+ <=> 4-Phospho-L-aspartate + NADPH + H+ (R02291, EC 1.2.1.11). Catalysed by aspartate-semialdehyde dehydrogenase: asd (LGQ02_12435).
(3) L-Aspartate 4-semialdehyde <=> L-2,4-Diaminobutanoate. L-Glutamate + L-Aspartate 4-semialdehyde <=> 2-Oxoglutarate + L-2,4-Diaminobutanoate (R06977, EC 2.6.1.76). Catalysed by diaminobutyrate-2-oxoglutarate transaminase: ectB (LGQ02_11110).
(4) L-2,4-Diaminobutanoate <=> N(gamma)-Acetyldiaminobutyrate. L-2,4-Diaminobutanoate + Acetyl-CoA <=> N(gamma)-Acetyldiaminobutyrate + CoA (R06978, EC 2.3.1.178). Catalysed by L-2,4-diaminobutyric acid acetyltransferase: ectA (LGQ02_11115).
(5) N(gamma)-Acetyldiaminobutyrate <=> Ectoine. N(gamma)-Acetyldiaminobutyrate <=> H2O + Ectoine (R06979, EC 4.2.1.108). Catalysed by L-ectoine synthase: LGQ02_11105.

Reaction sequence 2:
(1) D-Fructose 6-phosphate + D-Glyceraldehyde 3-phosphate <=> D-Erythrose 4-phosphate + D-Xylulose 5-phosphate (R01067, EC 2.2.1.1). Catalysed by transketolase: tkt (LGQ02_12215).
(2) D-Erythrose 4-phosphate + D-Fructose 6-phosphate <=> Sedoheptulose 7-phosphate + D-Glyceraldehyde 3-phosphate. Sedoheptulose 7-phosphate + D-Glyceraldehyde 3-phosphate <=> D-Erythrose 4-phosphate + D-Fructose 6-phosphate (R08575, EC 2.2.1.2). Catalysed by transaldolase: fsa (LGQ02_20080).
(3) Sedoheptulose 7-phosphate + D-Glyceraldehyde 3-phosphate <=> D-Ribose 5-phosphate + D-Xylulose 5-phosphate (R01641, EC 2.2.1.1). Catalysed by transketolase: tkt.
(4) D-Xylulose 5-phosphate <=> D-Ribulose 5-phosphate. D-Ribulose 5-phosphate <=> D-Xylulose 5-phosphate (R01529, EC 5.1.3.1). Catalysed by ribulose-phosphate 3-epimerase: rpe (LGQ02_13030).
(5) D-Ribulose 5-phosphate <=> D-Ribose 5-phosphate. D-Ribose 5-phosphate <=> D-Ribulose 5-phosphate (R01056, EC 5.3.1.6). Catalysed by ribose 5-phosphate isomerase B: LGQ02_18565, rpiB (LGQ02_19995).

Reaction sequence 3:
(1) D-Ribulose 5-phosphate + Formaldehyde <=> D-arabino-Hex-3-ulose 6-phosphate (R05338, EC 4.1.2.43). Catalysed by 3-hexulose-6-phosphate synthase: hxlA (LGQ02_03485).
(2) D-arabino-Hex-3-ulose 6-phosphate <=> D-Fructose 6-phosphate (R05339, EC 5.3.1.27). Catalysed by 6-phospho-3-hexuloisomerase: hxlB (LGQ02_03490).
(3) D-Fructose 6-phosphate <=> D-Fructose 1,6-bisphosphate. ATP + D-Fructose 6-phosphate <=> ADP + D-Fructose 1,6-bisphosphate (R00756, EC 2.7.1.11). Catalysed by 6-phosphofructokinase 1: pfkA (LGQ02_15615).
(4) D-Fructose 1,6-bisphosphate <=> D-Glyceraldehyde 3-phosphate. D-Fructose 1,6-bisphosphate <=> Glycerone phosphate + D-Glyceraldehyde 3-phosphate (R01068, EC 4.1.2.13). Catalysed by fructose-bisphosphate aldolase, class II: fba (LGQ02_20085).

Reaction sequence 4:
(1) Acetyl-CoA <=> Acetyl phosphate. Acetyl-CoA + Orthophosphate <=> CoA + Acetyl phosphate (R00230, EC 2.3.1.8). Catalysed by phosphate acetyltransferase: pta (LGQ02_20245).
(2) Acetyl phosphate <=> Acetate. ATP + Acetate <=> ADP + Acetyl phosphate (R00315, EC 2.7.2.1). Catalysed by acetate kinase: LGQ02_15720.

Reaction sequence 5:
(1) Phosphoenolpyruvate + CO2 <=> Oxaloacetate. Orthophosphate + Oxaloacetate <=> H2O + Phosphoenolpyruvate + CO2 (R00345, EC 4.1.1.31). Catalysed by phosphoenolpyruvate carboxylase: ppc (LGQ02_05055).
(2) Oxaloacetate <=> (S)-Malate. (S)-Malate + NAD+ <=> Oxaloacetate + NADH + H+ (R00342, EC 1.1.1.37). Catalysed by malate dehydrogenase: mdh (LGQ02_15580).

Reaction sequence 6 (genes listed for only part of it):
(1) CO2 + D-Ribulose 1,5-bisphosphate <=> 3-Phospho-D-glycerate. Reaction R00024.
(2) 3-Phospho-D-glycerate <=> 3-Phospho-D-glyceroyl phosphate. ATP + 3-Phospho-D-glycerate <=> ADP + 3-Phospho-D-glyceroyl phosphate (R01512, EC 2.7.2.3). Catalysed by phosphoglycerate kinase: LGQ02_17710.
(3) 3-Phospho-D-glyceroyl phosphate <=> D-Glyceraldehyde 3-phosphate. D-Glyceraldehyde 3-phosphate + Orthophosphate + NAD+ <=> 3-Phospho-D-glyceroyl phosphate + NADH + H+ (R01061, EC 1.2.1.12, 1.2.1.59). Catalysed by glyceraldehyde 3-phosphate dehydrogenase (phosphorylating): gap (LGQ02_17715); glyceraldehyde-3-phosphate dehydrogenase (NAD(P)+) (phosphorylating): LGQ02_15540. Alternatively: D-Glyceraldehyde 3-phosphate + Orthophosphate + NADP+ <=> 3-Phospho-D-glyceroyl phosphate + NADPH + H+ (R01063, EC 1.2.1.59). Catalysed by glyceraldehyde-3-phosphate dehydrogenase (NAD(P)+) (phosphorylating): LGQ02_15540.
(4) D-Glyceraldehyde 3-phosphate <=> Glycerone phosphate (R01015, EC 5.3.1.1). Catalysed by triosephosphate isomerase (TIM): tpiA (LGQ02_17705), tpiA (LGQ02_18570).
(5) D-Glyceraldehyde 3-phosphate + Glycerone phosphate <=> D-Fructose 1,6-bisphosphate. Reaction R01068 (fba), as in step 4 of reaction sequence 3.
(6) D-Fructose 1,6-bisphosphate <=> D-Fructose 6-phosphate. D-Fructose 1,6-bisphosphate + H2O <=> D-Fructose 6-phosphate + Orthophosphate (R00762, EC 3.1.3.11). Catalysed by fructose-1,6-bisphosphatase II: glpX (LGQ02_17275), glpX (LGQ02_20070).
(7) D-Fructose 6-phosphate + D-Glyceraldehyde 3-phosphate <=> D-Erythrose 4-phosphate + D-Xylulose 5-phosphate. Reaction R01067 (tkt), as in step 1 of reaction sequence 2.
(8) D-Erythrose 4-phosphate + Glycerone phosphate <=> Sedoheptulose 1,7-bisphosphate. Sedoheptulose 1,7-bisphosphate <=> Glycerone phosphate + D-Erythrose 4-phosphate (R01829, EC 4.1.2.13). Catalysed by fructose-bisphosphate aldolase, class II: fba.
(9) From the product of step 7: D-Erythrose 4-phosphate + D-Fructose 6-phosphate <=> Sedoheptulose 7-phosphate + D-Glyceraldehyde 3-phosphate. Reaction R08575 (fsa), as in step 2 of reaction sequence 2.
(10) From the product of step 8: Sedoheptulose 1,7-bisphosphate <=> Sedoheptulose 7-phosphate. Reaction R01845.
(11) Sedoheptulose 7-phosphate + D-Glyceraldehyde 3-phosphate <=> D-Ribose 5-phosphate + D-Xylulose 5-phosphate. Reaction R01641 (tkt), as in step 3 of reaction sequence 2.
(12) D-Ribose 5-phosphate <=> D-Ribulose 5-phosphate. Reaction R01056 (LGQ02_18565, rpiB), as in step 5 of reaction sequence 2.
(13) From the product of step 11: D-Xylulose 5-phosphate <=> D-Ribulose 5-phosphate. Reaction R01529 (rpe), as in step 4 of reaction sequence 2.
(14) D-Ribulose 5-phosphate <=> D-Ribulose 1,5-bisphosphate. Reaction R01523.

Reaction sequence 7 (genes listed for only part of it):
(1) beta-D-Glucose 6-phosphate <=> D-Glucono-1,5-lactone 6-phosphate. beta-D-Glucose 6-phosphate + NADP+ <=> D-Glucono-1,5-lactone 6-phosphate + NADPH + H+ (R02736, EC 1.1.1.363, 1.1.1.49). Catalysed by glucose-6-phosphate 1-dehydrogenase: zwf (LGQ02_06105). Alternatively: beta-D-Glucose 6-phosphate + NAD+ <=> D-Glucono-1,5-lactone 6-phosphate + NADH + H+ (R10907, EC 1.1.1.363). Catalysed by glucose-6-phosphate 1-dehydrogenase: zwf.
(2) D-Glucono-1,5-lactone 6-phosphate <=> 6-Phospho-D-gluconate. Reaction R02035.
(3) 6-Phospho-D-gluconate <=> D-Ribulose 5-phosphate. 6-Phospho-D-gluconate + NADP+ <=> D-Ribulose 5-phosphate + CO2 + NADPH + H+ (R01528, EC 1.1.1.44). Catalysed by 6-phosphogluconate dehydrogenase: gndA (LGQ02_06095). Alternatively: 6-Phospho-D-gluconate + NAD+ <=> D-Ribulose 5-phosphate + CO2 + NADH + H+ (R10221, EC 1.1.1.343). Catalysed by 6-phosphogluconate dehydrogenase: gndA.
(4) D-Ribulose 5-phosphate <=> D-Xylulose 5-phosphate. Reaction R01529 (rpe), as in step 4 of reaction sequence 2.
(5) From the product of step 3: D-Ribulose 5-phosphate <=> D-Ribose 5-phosphate. Reaction R01056 (LGQ02_18565, rpiB), as in step 5 of reaction sequence 2.
(6) D-Ribose 5-phosphate + D-Xylulose 5-phosphate <=> Sedoheptulose 7-phosphate + D-Glyceraldehyde 3-phosphate. Reaction R01641 (tkt), as in step 3 of reaction sequence 2.
(7) Sedoheptulose 7-phosphate + D-Glyceraldehyde 3-phosphate <=> D-Erythrose 4-phosphate + D-Fructose 6-phosphate. Reaction R08575 (fsa), as in step 2 of reaction sequence 2.
(8) D-Erythrose 4-phosphate + D-Xylulose 5-phosphate <=> D-Fructose 6-phosphate + D-Glyceraldehyde 3-phosphate. Reaction R01067 (tkt), as in step 1 of reaction sequence 2.
(9) D-Fructose 6-phosphate <=> alpha-D-Glucose 6-phosphate. alpha-D-Glucose 6-phosphate <=> D-Fructose 6-phosphate (R13199, EC 5.3.1.9). Catalysed by glucose-6-phosphate isomerase: LGQ02_16960.
(10) alpha-D-Glucose 6-phosphate <=> beta-D-Glucose 6-phosphate (R02739, EC 5.3.1.9). Catalysed by glucose-6-phosphate isomerase: LGQ02_16960.

Reaction sequence 8 (genes listed for only part of it):
(1) Acetyl-CoA <=> Pyruvate. 2 Reduced ferredoxin + Acetyl-CoA + CO2 + 2 H+ <=> 2 Oxidized ferredoxin + Pyruvate + CoA (R01196, EC 1.2.7.1, 1.2.7.11). Catalysed by pyruvate ferredoxin oxidoreductase alpha subunit: LGQ02_11825; pyruvate ferredoxin oxidoreductase gamma subunit: LGQ02_11820; 2-oxoglutarate/2-oxoacid ferredoxin oxidoreductase subunit alpha: LGQ02_12335, LGQ02_18650; 2-oxoglutarate/2-oxoacid ferredoxin oxidoreductase subunit beta: LGQ02_12330, LGQ02_18655.
(2) Pyruvate <=> Phosphoenolpyruvate. Reaction R00199 or R00206.
(3) Phosphoenolpyruvate <=> Oxaloacetate. Reaction R00345 (ppc), as in step 1 of reaction sequence 5.
Alternative to steps 2-3: Pyruvate <=> Oxaloacetate. ATP + Pyruvate + HCO3- <=> ADP + Orthophosphate + Oxaloacetate (R00344, EC 6.4.1.1). Catalysed by pyruvate carboxylase: pyc (LGQ02_13480).
(4) Oxaloacetate <=> (S)-Malate. Reaction R00342 (mdh), as in step 2 of reaction sequence 5.
(5) (S)-Malate <=> Fumarate. (S)-Malate <=> Fumarate + H2O (R01082, EC 4.2.1.2). Catalysed by fumarate hydratase, class I: LGQ02_04620; fumarate hydratase, class II: fumC (LGQ02_09180), LGQ02_11065.
(6) Fumarate <=> Succinate. Quinone + Succinate <=> Hydroquinone + Fumarate (R02164, EC 1.3.5.1). Catalysed by succinate dehydrogenase flavoprotein subunit: sdhA (LGQ02_15195); succinate dehydrogenase iron-sulfur subunit: sdhB (LGQ02_15190).
(7) Succinate <=> Succinyl-CoA. ATP + Succinate + CoA <=> ADP + Orthophosphate + Succinyl-CoA (R00405, EC 6.2.1.5). Catalysed by succinyl-CoA synthetase alpha subunit: sucD (LGQ02_12780); succinyl-CoA synthetase beta subunit: sucC (LGQ02_12785).
(8) Succinyl-CoA <=> 2-Oxoglutarate. 2 Reduced ferredoxin + Succinyl-CoA + CO2 + 2 H+ <=> 2 Oxidized ferredoxin + 2-Oxoglutarate + CoA (R01197, EC 1.2.7.11, 1.2.7.3). Catalysed by 2-oxoglutarate/2-oxoacid ferredoxin oxidoreductase subunit alpha: LGQ02_12335, LGQ02_18650; 2-oxoglutarate/2-oxoacid ferredoxin oxidoreductase subunit beta: LGQ02_12330, LGQ02_18655; 2-oxoglutarate ferredoxin oxidoreductase subunit delta: LGQ02_18645; 2-oxoglutarate ferredoxin oxidoreductase subunit gamma: LGQ02_18660.
(9) 2-Oxoglutarate <=> Isocitrate. Isocitrate + NADP+ <=> 2-Oxoglutarate + CO2 + NADPH + H+ (R00267, EC 1.1.1.42). Catalysed by isocitrate dehydrogenase: LGQ02_04670, icd (LGQ02_15585).
(10) Isocitrate <=> cis-Aconitate. Isocitrate <=> cis-Aconitate + H2O (R01900, EC 4.2.1.3). Catalysed by aconitate hydratase A / 2-methylisocitrate dehydratase: acnA (LGQ02_12025).
(11) cis-Aconitate <=> Citrate. Citrate <=> cis-Aconitate + H2O (R01325, EC 4.2.1.3). Catalysed by aconitate hydratase A / 2-methylisocitrate dehydratase: acnA.
(12) Citrate <=> (3S)-Citryl-CoA. Reaction R01322.
(13) (3S)-Citryl-CoA <=> Oxaloacetate + Acetyl-CoA. Reaction R00354.

Reaction sequence 9 (genes listed for only part of it):
(1) D-Gluconic acid <=> 2-Dehydro-3-deoxy-D-gluconate. Reaction R01538.
(2) 2-Dehydro-3-deoxy-D-gluconate <=> 2-Dehydro-3-deoxy-6-phospho-D-gluconate. ATP + 2-Dehydro-3-deoxy-D-gluconate <=> ADP + 2-Dehydro-3-deoxy-6-phospho-D-gluconate (R01541, EC 2.7.1.45). Catalysed by 2-dehydro-3-deoxygluconokinase: LGQ02_03480, LGQ02_19250.
(3) 2-Dehydro-3-deoxy-6-phospho-D-gluconate <=> D-Glyceraldehyde 3-phosphate + Pyruvate (R05605, EC 4.1.2.14). Catalysed by 2-dehydro-3-deoxyphosphogluconate aldolase / (4S)-4-hydroxy-2-oxoglutarate aldolase: LGQ02_03520, LGQ02_19245.
(4) D-Glyceraldehyde 3-phosphate <=> 3-Phospho-D-glyceroyl phosphate. Reaction R01061 (gap, LGQ02_15540), as in step 3 of reaction sequence 6. Alternatively: Reaction R01063 (LGQ02_15540), as in step 3 of reaction sequence 6.
(5) 3-Phospho-D-glyceroyl phosphate <=> 3-Phospho-D-glycerate. Reaction R01512 (LGQ02_17710), as in step 2 of reaction sequence 6.

Reaction sequence 10 (genes listed for only part of it):
(1) Oxaloacetate + Propanoyl-CoA <=> 2-Methylcitrate. 2-Methylcitrate + CoA <=> Propanoyl-CoA + Oxaloacetate + H2O (R00931, EC 2.3.3.5). Catalysed by 2-methylcitrate synthase: citZ (LGQ02_15590).
(2) 2-Methylcitrate <=> 2-Methyl-trans-aconitate. Reaction R11263.
(3) 2-Methyl-trans-aconitate <=> (Z)-But-2-ene-1,2,3-tricarboxylate. Reaction R11264.
(4) (Z)-But-2-ene-1,2,3-tricarboxylate <=> (2S,3R)-3-Hydroxybutane-1,2,3-tricarboxylate. (2S,3R)-3-Hydroxybutane-1,2,3-tricarboxylate <=> (Z)-But-2-ene-1,2,3-tricarboxylate + H2O (R04425, EC 4.2.1.99). Catalysed by aconitate hydratase A / 2-methylisocitrate dehydratase: acnA.
(5) (2S,3R)-3-Hydroxybutane-1,2,3-tricarboxylate <=> Succinate. (2S,3R)-3-Hydroxybutane-1,2,3-tricarboxylate <=> Pyruvate + Succinate (R00409, EC 4.1.3.30). Catalysed by isocitrate/methylisocitrate lyase: aceA (LGQ02_20650).
(6) Succinate <=> Fumarate. Reaction R02164 (sdhA, sdhB), as in step 6 of reaction sequence 8.
(7) Fumarate <=> (S)-Malate. Reaction R01082 (LGQ02_04620, fumC, LGQ02_11065), as in step 5 of reaction sequence 8.
(8) (S)-Malate <=> Oxaloacetate. Reaction R00342 (mdh), as in step 2 of reaction sequence 5. Alternatively: (S)-Malate + Quinone <=> Oxaloacetate + Hydroquinone (R00361, EC 1.1.5.4). Catalysed by malate dehydrogenase (quinone): LGQ02_20900.

Reaction sequence 11 (genes listed for only part of it):
(1) Nitrate <=> Nitrite. Nitrite + Acceptor + H2O <=> Nitrate + Reduced acceptor (R00798, EC 1.7.99.-). Catalysed by assimilatory nitrate reductase catalytic subunit: fdhF (LGQ02_14155).
(2) Nitrite <=> Nitric oxide. Nitric oxide + H2O + Ferricytochrome c <=> Nitrite + Ferrocytochrome c + H+ (R00783, EC 1.7.2.1). Catalysed by nitrite reductase (NO-forming): LGQ02_08010. Alternatively: Nitric oxide + H2O + Oxidized azurin <=> Nitrite + Reduced azurin + H+ (R00785, EC 1.7.2.1). Catalysed by nitrite reductase (NO-forming): LGQ02_08010.
(3) Nitric oxide <=> Nitrous oxide. Reaction R00294.
(4) Nitrous oxide <=> Nitrogen. Nitrogen + 2 Ferricytochrome c + H2O <=> Nitrous oxide + 2 Ferrocytochrome c + 2 H+ (R02804, EC 1.7.2.4). Catalysed by nitrous-oxide reductase: nosZ (LGQ02_04500).

Reaction sequence 12 (genes listed for only part of it):
(1) Catechol <=> cis,cis-Muconate. Catechol + Oxygen <=> cis,cis-Muconate (R00817, EC 1.13.11.1). Catalysed by catechol 1,2-dioxygenase: LGQ02_18505.
(2) cis,cis-Muconate <=> (S)-5-Oxo-2,5-dihydrofuran-2-acetate (R06989, EC 5.5.1.1). Catalysed by muconate cycloisomerase: LGQ02_18490.
(3) (S)-5-Oxo-2,5-dihydrofuran-2-acetate <=> 2-Oxo-2,3-dihydrofuran-5-acetate. Reaction R06990.
(4) 2-Oxo-2,3-dihydrofuran-5-acetate <=> 3-Oxoadipate. Reaction R02991.

Further reactions:
Acetyl-CoA <=> Malonyl-CoA. ATP + Acetyl-CoA + HCO3- <=> ADP + Orthophosphate + Malonyl-CoA (R00742, EC 6.4.1.2). Catalysed by acetyl-CoA carboxylase, biotin carboxylase subunit: LGQ02_05830, accC (LGQ02_07595); acetyl-CoA carboxylase carboxyl transferase subunit alpha: accA (LGQ02_15620); acetyl-CoA carboxylase carboxyl transferase subunit beta: accD (LGQ02_15625); acetyl-CoA carboxylase biotin carboxyl carrier protein: accB (LGQ02_07590).
Propanoyl-CoA <=> (S)-Methylmalonyl-CoA. ATP + Propanoyl-CoA + HCO3- <=> ADP + Orthophosphate + (S)-Methylmalonyl-CoA (R01859, EC 6.4.1.3). Catalysed by propionyl-CoA carboxylase beta subunit: LGQ02_07770.
(S)-Methylmalonyl-CoA <=> (R)-Methylmalonyl-CoA. (R)-Methylmalonyl-CoA <=> (S)-Methylmalonyl-CoA (R02765, EC 5.1.99.1). Catalysed by methylmalonyl-CoA/ethylmalonyl-CoA epimerase: LGQ02_09415.
(R)-Methylmalonyl-CoA <=> Succinyl-CoA (R00833, EC 5.4.99.2). Catalysed by methylmalonyl-CoA mutase, N-terminal domain: LGQ02_07760; methylmalonyl-CoA mutase, C-terminal domain: mce (LGQ02_07765).
Crotonoyl-CoA <=> (S)-3-Hydroxybutanoyl-CoA. (S)-3-Hydroxybutanoyl-CoA <=> Crotonoyl-CoA + H2O (R03026, EC 4.2.1.17). Catalysed by enoyl-CoA hydratase: LGQ02_15265.
(S)-3-Hydroxybutanoyl-CoA <=> Acetoacetyl-CoA. (S)-3-Hydroxybutanoyl-CoA + NAD+ <=> Acetoacetyl-CoA + NADH + H+ (R01975, EC 1.1.1.35). Catalysed by 3-hydroxyacyl-CoA dehydrogenase: LGQ02_17450.
Acetoacetyl-CoA <=> Acetyl-CoA. 2 Acetyl-CoA <=> CoA + Acetoacetyl-CoA (R00238, EC 2.3.1.16, 2.3.1.9). Catalysed by acetyl-CoA C-acetyltransferase: LGQ02_20145; acetyl-CoA acyltransferase: LGQ02_17445, LGQ02_20440.
Catechol <=> 2-Hydroxymuconate semialdehyde. Catechol + Oxygen <=> 2-Hydroxymuconate semialdehyde (R00816, EC 1.13.11.2). Catalysed by catechol 2,3-dioxygenase: LGQ02_04680.
2-Hydroxymuconate <=> gamma-Oxalocrotonate (R03966, EC 5.3.2.6). Catalysed by 4-oxalocrotonate tautomerase: LGQ02_20205.
Acetaldehyde <=> Acetyl-CoA. Acetaldehyde + CoA + NAD+ <=> Acetyl-CoA + NADH + H+ (R00228, EC 1.2.1.10). Catalysed by acetaldehyde dehydrogenase / alcohol dehydrogenase: adhE (LGQ02_01075).
4-Methylcatechol <=> 2-Hydroxy-5-methyl-cis,cis-muconic semialdehyde. 4-Methylcatechol + Oxygen <=> 2-Hydroxy-5-methyl-cis,cis-muconic semialdehyde (R05295, EC 1.13.11.2). Catalysed by catechol 2,3-dioxygenase: LGQ02_04680.
2-Hydroxy-5-methyl-cis,cis-muconate <=> 2-Oxo-5-methyl-cis-muconate (R05389, EC 5.3.2.6). Catalysed by 4-oxalocrotonate tautomerase: LGQ02_20205.
(2S)-Ethylmalonyl-CoA <=> (2R)-Ethylmalonyl-CoA (R09979, EC 5.1.99.1). Catalysed by methylmalonyl-CoA/ethylmalonyl-CoA epimerase: LGQ02_09415.
Oxaloacetate + Acetyl-CoA <=> Citrate. Citrate + CoA <=> Acetyl-CoA + H2O + Oxaloacetate (R00351, EC 2.3.3.5). Catalysed by 2-methylcitrate synthase: citZ.
Isocitrate <=> Oxalosuccinate. Isocitrate + NADP+ <=> Oxalosuccinate + NADPH + H+ (R01899, EC 1.1.1.42). Catalysed by isocitrate dehydrogenase: LGQ02_04670, icd.
Oxalosuccinate <=> 2-Oxoglutarate. Oxalosuccinate <=> 2-Oxoglutarate + CO2 (R00268, EC 1.1.1.42). Catalysed by isocitrate dehydrogenase: LGQ02_04670, icd.
2-Oxoglutarate <=> L-Glutamate. L-Glutamate + NADP+ + H2O <=> 2-Oxoglutarate + Ammonia + NADPH + H+ (R00248, EC 1.4.1.13, 1.4.1.4). Catalysed by glutamate dehydrogenase (NADP+): LGQ02_03980, gdhA (LGQ02_11270); glutamate synthase (NADPH) large chain: LGQ02_04855.
L-Lysine <=> D-Lysine (R00460, EC 5.1.1.10). Catalysed by amino-acid racemase: LGQ02_05610.
Glycine <=> L-Serine. 5,10-Methylenetetrahydrofolate + Glycine + H2O <=> Tetrahydrofolate + L-Serine (R00945, EC 2.1.2.1). Catalysed by glycine hydroxymethyltransferase: LGQ02_19985.
Hydroxypyruvate <=> D-Glycerate. D-Glycerate + NAD+ <=> Hydroxypyruvate + NADH + H+ (R01388, EC 1.1.1.26). Catalysed by glyoxylate reductase: LGQ02_17245.
D-Glycerate <=> 2-Phospho-D-glycerate. D-Glycerate + ATP <=> 2-Phospho-D-glycerate + ADP (R08572, EC 2.7.1.165). Catalysed by glycerate 2-kinase: LGQ02_18940.
2-Phospho-D-glycerate <=> Phosphoenolpyruvate. 2-Phospho-D-glycerate <=> Phosphoenolpyruvate + H2O (R00658, EC 4.2.1.11). Catalysed by enolase 1/2/3: eno (LGQ02_17695).
2-(1,2-Epoxy-1,2-dihydrophenyl)acetyl-CoA <=> 2-Oxepin-2(3H)-ylideneacetyl-CoA (R09837, EC 5.3.3.18). Catalysed by 2-(1,2-epoxy-1,2-dihydrophenyl)acetyl-CoA isomerase: LGQ02_20255.
3-Oxo-5,6-dehydrosuberyl-CoA <=> 5-Carboxy-2-pentenoyl-CoA. 3-Oxo-5,6-dehydrosuberyl-CoA + CoA <=> 5-Carboxy-2-pentenoyl-CoA + Acetyl-CoA (R09839, EC 2.3.1.223). Catalysed by 2-(1,2-epoxy-1,2-dihydrophenyl)acetyl-CoA isomerase: LGQ02_20255.
(3S)-3-Hydroxyadipyl-CoA <=> 3-Oxoadipyl-CoA. (3S)-3-Hydroxyadipyl-CoA + NAD+ <=> 3-Oxoadipyl-CoA + NADH + H+ (R06941, EC 1.1.1.157). Catalysed by 3-hydroxybutyryl-CoA dehydrogenase: LGQ02_20140.
3-Oxoadipyl-CoA <=> Succinyl-CoA. Succinyl-CoA + Acetyl-CoA <=> CoA + 3-Oxoadipyl-CoA (R00829, EC 2.3.1.16). Catalysed by acetyl-CoA acyltransferase: LGQ02_17445, LGQ02_20440.
Acetate <=> Acetyl-CoA. ATP + Acetate + CoA <=> AMP + Diphosphate + Acetyl-CoA (R00235, EC 6.2.1.1). Catalysed by acetyl-CoA synthetase: acsA (LGQ02_09170), acsA (LGQ02_16260), acsA (LGQ02_16785).
Formate + Tetrahydrofolate <=> 10-Formyltetrahydrofolate. Tetrahydrofolate + Formate + ATP <=> ADP + Orthophosphate + 10-Formyltetrahydrofolate (R00943, EC 6.3.4.3). Catalysed by formate--tetrahydrofolate ligase: LGQ02_08350.
10-Formyltetrahydrofolate <=> 5,10-Methenyltetrahydrofolate. 5,10-Methenyltetrahydrofolate + H2O <=> 10-Formyltetrahydrofolate + H+ (R01655, EC 3.5.4.9). Catalysed by methylenetetrahydrofolate dehydrogenase (NADP+) / methenyltetrahydrofolate cyclohydrolase: folD (LGQ02_07610).
5,10-Methenyltetrahydrofolate <=> 5,10-Methylenetetrahydrofolate. 5,10-Methylenetetrahydrofolate + NADP+ <=> 5,10-Methenyltetrahydrofolate + NADPH (R01220, EC 1.5.1.5). Catalysed by methylenetetrahydrofolate dehydrogenase (NADP+) / methenyltetrahydrofolate cyclohydrolase: folD.
(2R)-3-Sulfolactate <=> 3-Sulfopyruvate. (2R)-3-Sulfolactate + NAD+ <=> 3-Sulfopyruvate + NADH + H+ (R07136, EC 1.1.1.37). Catalysed by malate dehydrogenase: mdh.
D-Glyceraldehyde <=> D-Glycerate. D-Glyceraldehyde + H2O + Oxidized ferredoxin <=> D-Glycerate + H+ + Reduced ferredoxin (R08571, EC 1.2.7.5). Catalysed by aldehyde:ferredoxin oxidoreductase: LGQ02_07935.
3-Oxopropanoate <=> Acetyl-CoA. 3-Oxopropanoate + CoA + NAD+ <=> Acetyl-CoA + CO2 + NADH + H+ (R00705, EC 1.2.1.18, 1.2.1.27). Catalysed by malonate-semialdehyde dehydrogenase (acetylating) / methylmalonate-semialdehyde dehydrogenase: LGQ02_11040, LGQ02_18710, LGQ02_18835.
3-Oxopropanoate <=> Acetyl-CoA. 3-Oxopropanoate + CoA + NADP+ <=> Acetyl-CoA + CO2 + NADPH + H+ (R00706, EC 1.2.1.18). Catalysed by malonate-semialdehyde dehydrogenase (acetylating) / methylmalonate-semialdehyde dehydrogenase: LGQ02_11040, LGQ02_18710, LGQ02_18835.
Oxaloacetate <=> Phosphoenolpyruvate. ATP + Oxaloacetate <=> ADP + Phosphoenolpyruvate + CO2 (R00341, EC 4.1.1.49). Catalysed by phosphoenolpyruvate carboxykinase (ATP): pckA (LGQ02_16230).
Sulfite <=> Hydrogen sulfide. Hydrogen sulfide + 3 NADP+ + 3 H2O <=> Sulfite + 3 NADPH + 3 H+ (R00858, EC 1.8.1.2). Catalysed by sulfite reductase (NADPH) flavoprotein alpha-component: LGQ02_17200.
Ectoine <=> N(alpha)-Acetyl-L-2,4-diaminobutyrate. Ectoine + H2O <=> N(alpha)-Acetyl-L-2,4-diaminobutyrate (R09800, EC 3.5.4.44). Catalysed by ectoine hydrolase: LGQ02_10980.
Nitrite <=> Ammonia. Ammonia + 2 H2O + 6 Ferricytochrome c <=> Nitrite + 6 Ferrocytochrome c + 6 H+ (R05712, EC 1.7.2.2). Catalysed by nitrite reductase (cytochrome c-552): LGQ02_16930.
Acetaldehyde <=> Acetate. Acetaldehyde + NAD+ + H2O <=> Acetate + NADH + H+ (R00710, EC 1.2.1.3). Catalysed by aldehyde dehydrogenase (NAD+): LGQ02_04435.

The pathway described above: Microbial metabolism in diverse environments - Bacillus shivajii
KEGG pathway bshi01120
Class: Pathway map
